One subsystem of Path2Models BMID000000142488, a genome-scale metabolic model of Thioalkalivibrio nitratireducens (strain DSM 14787 / UNIQEM 213 / ALEN2): 2 reactions and 4 genes.
The model assigns no subsystems; reactions are grouped by the KEGG pathway of their KEGG reaction, so a group may be only a fragment of its pathway. Arrows are two-way because the pipeline did not curate directions.

1. L-tyrosine:2-oxoglutarate aminotransferase, EC 2.6.1.1, 2.6.1.5, 2.6.1.57, 2.6.1.9
   2-oxoglutarate + L-tyrosine zwitterion <-> 3-(4-hydroxyphenyl)pyruvate + L-glutamate  (intracellular)
   Genes: TVNIR_1611 or TVNIR_1810 or TVNIR_2625

2. Prephenate:NAD+ oxidoreductase(decarboxylating), EC 1.3.1.12, 1.3.1.43, 1.3.1.52
   prephenate + NAD(+) <-> NADH(2-) + CO(2) + 3-(4-hydroxyphenyl)pyruvate  (intracellular)
   Genes: TVNIR_1809

Subsystem: Novobiocin biosynthesis